Energy Metabolism in an organism or community that the file does not name
Subsystem of SRR9222483.asm1 (Gibbons-Lab/2021_microbiome_course_data), a genome-scale metabolic model of an organism or community that the file does not name. It holds 5 reactions and 8 genes.
The model file names no subsystems; reactions are grouped by the subsystem or pathway that their identifiers have in BiGG, VMH, KEGG or MetaCyc, so a group may be only a fragment of its pathway.

1. Cytochrome-c oxidase (2 protons translocated) periplasm, EC 1.9.3.1
   2 Ferrocytochrome C [cytosol] + 4 H+ [cytosol] + 0.5 O2 [cytosol] → 2 Ferricytochrome c [cytosol] + H2O [cytosol] + 2 H+ [periplasm]

2. Cytochrome b Cytochrome c electron transfer
   Ferricytochrome c + Ferrocytochrome c C42H53FeN8O6S2 ⇌ Ferricytochrome b + Ferrocytochrome C  (cytosol)
   Genes: k141_130_37

3. Cytochrome b Menaquinone oxidoreductase
   2 Ferricytochrome b [cytosol] + Menaquinol 8 [cytosol] → 2 Ferrocytochrome c C42H53FeN8O6S2 [cytosol] + 2 H+ [periplasm] + Menaquinone 8 [cytosol]
   Genes: k141_97_16

4. Menaquinone:FAD oxidoreductase
   FADH2 + Menaquinone 8 → FAD + Menaquinol 8  (cytosol)
   Genes: k141_64_90 or (k141_64_90 and k141_64_91)

5. Hydrogenase (menaquinone8: 2 protons)
   Hydrogen [cytosol] + 2 H+ [cytosol] + Menaquinone 8 [cytosol] → 2 H+ [extracellular space] + Menaquinol 8 [cytosol]
   Genes: k141_120_1 and k141_120_2 and k141_120_3 and k141_97_19